AGORA2 Bacillus cereus LCT BC244: Bile acid metabolism
Organism: Bacillus cereus LCT BC244
3 reactions and 18 genes.

- Glycodeoxycholic Acid + Water -> deoxycholic acid + Glycine + proton in the extracellular space. Glycodeoxycholate hydrolysis by bile salt hydrolase (EC 3.5.1.24), encoded by WP_000756000.1 or UWI_RS0122380 or WP_000402952.1 or UWI_RS0119760 or WP_000135297.1 or UWI_RS0119870 or UWI_RS0122595 or WP_000726516.1 or WP_001997555.1 or WP_000499501.1 or WP_000797228.1 or UWI_RS0107085 or WP_000540610.1 or WP_002170177.1 or UWI_RS0106890 or WP_001240643.1.
- 3alpha,7alpha,12alpha,24-Tetrahydroxy-5beta-cholestanoyl-CoA + Nicotinamide adenine dinucleotide <-> 3alpha,7alpha,12alpha-trihydroxy-24-oxo-5beta-cholestan-26-oyl-CoA(4-) + proton + Nicotinamide adenine dinucleotide - reduced in the cytosol. rxn03289, encoded by UWI_RS0123465 or WP_000486352.1.
- Water + Taurodeoxycholic acid -> deoxycholic acid + Taurine in the extracellular space. Taurodeoxycholate hydrolysis by bile salt hydrolase (EC 3.5.1.24), encoded by UWI_RS0119760 or UWI_RS0122380 or WP_000402952.1 or WP_000756000.1 or UWI_RS0119870 or WP_000135297.1 or WP_000726516.1 or UWI_RS0122595 or WP_000797228.1 or WP_000499501.1 or WP_001997555.1 or UWI_RS0107085 or WP_000540610.1 or WP_002170177.1 or UWI_RS0106890 or WP_001240643.1.

Genes: WP_000756000.1, UWI_RS0122380, WP_000402952.1, UWI_RS0119760, WP_000135297.1, UWI_RS0119870, UWI_RS0122595, WP_000726516.1, WP_001997555.1, WP_000499501.1, WP_000797228.1, UWI_RS0107085, WP_000540610.1, WP_002170177.1, UWI_RS0106890, WP_001240643.1, UWI_RS0123465, WP_000486352.1